One subsystem of Path2Models BMID000000141196, a genome-scale metabolic model of Frankia sp. (strain CcI3): 8 reactions and 9 genes.
The model assigns no subsystems; reactions are grouped by the KEGG pathway of their KEGG reaction, so a group may be only a fragment of its pathway. Arrows are two-way because the pipeline did not curate directions.

1. D-glyceraldehyde-3-phosphate aldose-ketose-isomerase, EC 5.3.1.1
   glycerone phosphate <=> D-glyceraldehyde 3-phosphate  (intracellular)
   Genes: Francci3_1639 or MetaCyc_GI1F_1671_MONOMER

2. 1D-myo-inositol-3-phosphate lyase (isomerizing), EC 5.5.1.4
   beta-D-glucose 6-phosphate(2-) <=> 1D-myo-inositol 3-phosphate(2-)  (intracellular)
   Genes: Francci3_4529 or MetaCyc_GI1F_4599_MONOMER

3. 1D-myo-Inositol 3-phosphate phosphohydrolase, EC 3.1.3.25
   H2O + 1D-myo-inositol 3-phosphate(2-) <=> myo-inositol + phosphate  (intracellular)
   Genes: Francci3_1313 or MetaCyc_GI1F_1365_MONOMER

4. myo-Inositol:NAD+ 2-oxidoreductase, EC 1.1.1.18
   H(+) + NADH(2-) + 2,4,6/3,5-pentahydroxycyclohexanone <=> myo-inositol + NAD(+)  (intracellular)
   Genes: Francci3_3374

5. 1D-myo-Inositol 4-phosphate phosphohydrolase, EC 3.1.3.25
   H2O + 1D-myo-inositol 4-phosphate(2-) <=> myo-inositol + phosphate  (intracellular)
   Genes: Francci3_1313

6. 1D-myo-Inositol 1-phosphate phosphohydrolase, EC 3.1.3.25
   H2O + 1D-myo-inositol 1-phosphate(2-) <=> myo-inositol + phosphate  (intracellular)
   Genes: Francci3_1313 or MetaCyc_GI1F_1365_MONOMER or MetaCyc_GI1F_1338_MONOMER

7. CDP-diacylglycerol:myo-inositol 3-phosphatidyltransferase, EC 2.7.8.11
   H(+) + CMP + a 1-phosphatidyl-1D-myo-inositol <=> myo-inositol + a CDP-diacylglycerol  (intracellular)
   Genes: MetaCyc_GI1F_1391_MONOMER

8. D-chiro-inositol:NAD+ oxidoreductase, EC 1.1.1.18, 1.1.1.n6
   H(+) + NADH(2-) + 2D-2,3,5/4,6-pentahydroxycyclohexanone <=> 1D-chiro-inositol + NAD(+)  (intracellular)
   Genes: Francci3_3374

Genes: Francci3_1639, MetaCyc_GI1F_1671_MONOMER, Francci3_1313, MetaCyc_GI1F_1365_MONOMER, Francci3_4529, MetaCyc_GI1F_4599_MONOMER, Francci3_3374, MetaCyc_GI1F_1338_MONOMER, MetaCyc_GI1F_1391_MONOMER

Subsystem: Inositol phosphate metabolism